Bifidobacterium longum longum CCUG 52486 (cgj-tang/MAMBO_MCMC_run), a genome-scale metabolic model of Bifidobacterium longum: subsystems with one or two reactions
The model file names no subsystems; reactions are grouped by the subsystem or pathway that their identifiers have in BiGG, VMH, KEGG or MetaCyc, so a group may be only a fragment of its pathway.

beta-Alanine metabolism
- 4-Aminobutanal + H2O + NADP+ ⇌ 4-Aminobutanoate + 2 H+ + NADPH in the cytosol. 4-Aminobutyraldehyde:nad[c]+ oxidoreductase (EC 1.2.1.3), encoded by 0000000.0.peg.111 [g10].

Energy Production and Conversion
- H+ + pyruvate + Thiamine diphosphate → CO2 + Hydroxy ethyl Thiamin diphosphate in the cytosol. pyruvatethiamin diphosphate acetaldehydetransferase (EC 2.2.1.6), encoded by 537937.5.peg.290 [g17] and 537937.5.peg.291 [g18].

Alternate Carbon
- trans-Aconitate + S-Adenosyl-L-methionine → E-3-carboxy-2-pentenedioate 6-methyl ester + S-Adenosyl-L-homocysteine in the cytosol. Trans-aconitate methyltransferase (EC 2.1.1.144), encoded by 0000000.0.peg.2014 [g23] and 0000000.0.peg.2015 [g24].

Pyruvate Met
- Acetyl phosphate + H2O → acetate + H+ + phosphate in the cytosol. acylphosphatase (2) (EC 3.6.1.7), encoded by 0000000.0.peg.1337 [g28].

Aminosugars metabolism
- N,N-diacetylchitobiose + H2O ⇌ 2 N-acetyl-D-glucosamine in the cytosol. Hexosaminidase (EC 3.2.1.52), encoded by 0000000.0.peg.12 [g45].
- UDP-N-acetyl-alpha-D-glucosamine(2-) ⇌ UDP-N-acetyl-D-galactosamine(2-) in the cytosol. UDP-N-acetylglucosamine 4-epimerase (EC 5.1.3.7), encoded by 0000000.0.peg.1180 [g428] or 0000000.0.peg.1207 [g429].

Thiamine metabolism
- 5-amino-1-(5-phospho-D-ribosyl)imidazole + H2O → 4-Amino-5-hydroxymethyl-2-methylpyrimidine + glycolaldehyde + 0.5 O2 + phosphate in the cytosol. 4-amino-5-hydroxymethyl-2-methylpyrimidine synthetase, encoded by 0000000.0.peg.2068 [g46].
- ATP + Thiamin → AMP + H+ + Thiamine diphosphate in the cytosol. Thiamin pyrophosphokinase (EC 2.7.6.2) (EC 4.2.3.1), encoded by 0000000.0.peg.1402 [g422].

Vitamin B6 metabolism
- 2-Amino-3-oxo-4-phosphonooxybutyrate + H+ → 3-Amino-2-oxopropyl phosphate + CO2 in the cytosol. 4-hydroxythreonine-4-phosphate dehydrogenase (EC 1.1.1.262), no gene assigned.

Phenylalanine, tyrosine and tryptophan biosynthesis
- chorismate + Ammonium → anthranilate + H2O + H+ + pyruvate in the cytosol. anthranilate synthase 2 (EC 4.1.3.27), encoded by 537937.5.peg.1562 [g67] and 537937.5.peg.582 [g68].
- N-(5-Phospho-D-ribosyl)anthranilate ⇌ 1-(2-Carboxyphenylamino)-1-deoxy-D-ribulose 5-phosphate in the cytosol. phosphoribosylanthranilate isomerase (EC 5.3.1.24), encoded by 537937.5.peg.1343 [g359].

Sulfur metabolism
- Menaquinol 8 + (2R,3S,4R,5R)-5-(6-amino-9H-purin-9-yl)-4-hydroxy-2-({[(sulfonatooxy)phosphinato]oxy}methyl)oxolan-3-yl phosphate → 2 H+ + Menaquinone 8 + adenosine 3',5'-bismonophosphate(4-) + Sulfite in the cytosol. Adenosine phosphosulfate reductase (Menaquinol) (EC 1.8.4.8), encoded by 537937.5.peg.715 [g70].
- H+ + NADPH + Oxidized thioredoxin ⇌ NADP+ + Reduced thioredoxin in the cytosol. Thioredoxin reductase (EC 1.8.1.9), encoded by 0000000.0.peg.643 [g425].

Respiration
- ADP [cytosol] + 4 H+ [extracellular] + phosphate [cytosol] → ATP [cytosol] + H2O [cytosol] + 3 H+ [cytosol]. ATP synthase (four protons for one ATP) (EC 3.6.3.14), encoded by 0000000.0.peg.350 [g102] and 0000000.0.peg.351 [g103] and 0000000.0.peg.352 [g104] and 0000000.0.peg.353 [g105] and 0000000.0.peg.354 [g106] and 0000000.0.peg.355 [g107] and 0000000.0.peg.356 [g108] and 0000000.0.peg.357 [g109].
- Reduced ferredoxin + NADP+ ⇌ Oxidized ferredoxin + H+ + NADPH in the cytosol. ferredoxin oxidoreductase (EC 1.18.1.2), encoded by 0000000.0.peg.541 [g192].

Biotin metabolism
- Biotinyl-5'-AMP + Diphosphate → ATP + Biotin + H+ in the cytosol. biotin-[acetyl-CoA-carboxylase] ligase, irreversible (EC 6.2.1.11, 6.3.4.9, 6.3.4.10, 6.3.4.11, 6.3.4.15), encoded by 0000000.0.peg.1754 [g110].
- Holocarboxylase (biotin covalent bound to Lys residue of apoC) + ATP + Bicarbonate → ADP + Carboxybiotin-carboxyl-carrier protein + H+ + phosphate in the cytosol. biotin-carboxyl-carrier-protein:carbon-dioxide ligase (ADP-forming), encoded by 0000000.0.peg.1754 [g110] and 0000000.0.peg.1756 [g114].

Nitrogen metabolism
- Carbamate + 2 H+ ⇌ CO2 + Ammonium in the cytosol. carbamate hydro-lyase (EC 4.2.1.104), no gene assigned.
- CO2 + H2O ⇌ H+ + Bicarbonate in the cytosol. carboxylic acid dissociation (EC 4.2.1.1), encoded by 0000000.0.peg.602 [g240].

Pyrimidine metabolism
- CTP + H2O + H+ → Ammonium + UTP in the cytosol. dCTP deaminase (EC 3.5.4.13), encoded by 0000000.0.peg.676 [g137].

Ubiquinone and other terpenoid-quinone biosynthesis
- 1,4-Dihydroxy-2-naphthoate + Phytyl diphosphate ⇌ CO2 + Demethylphylloquinone + H+ + Diphosphate in the cytosol. 1,4-dihydroxy-2-naphthoate octaprenyltransferase (EC 2.5.1.74), encoded by 0000000.0.peg.1190 [g147].
- 2-Octaprenylphenol + H+ + NADPH + O2 → 2-Octaprenyl-6-hydroxyphenol + H2O + NADP+ in the cytosol. R04987 (EC 1.14.13.-), encoded by 0000000.0.peg.432 [g315].

Folate biosynthesis
- Dihydroneopterin → 2-Amino-4-hydroxy-6-hydroxymethyl-7,8-dihydropteridine + glycolaldehyde in the cytosol. dihydroneopterin aldolase (EC 4.1.2.25), encoded by 0000000.0.peg.1221 [g148].
- 2-Amino-4-hydroxy-6-hydroxymethyl-7,8-dihydropteridine + 4-Aminobenzoate → Dihydropteroate + H2O in the cytosol. dihydropteroate synthase (EC 2.5.1.15), encoded by 0000000.0.peg.1220 [g158].

Riboflavin metabolism
- 2,5-Diamino-6-hydroxy-4-(5-phosphoribosylamino)-pyrimidine + H2O + H+ → 5-Amino-6-(5-phosphoribosylamino)uracil + Ammonium in the cytosol. diaminohydroxyphosphoribosylaminopyrimidine deaminase (EC 3.5.4.26), encoded by 0000000.0.peg.1234 [g69].

COA SYNTHESIS
- 2-Dehydropantoate + H+ + NADPH ⇌ NADP+ + (R)-Pantoate in the cytosol. 2 dehydropantoate 2 reductase (EC 1.1.1.169), encoded by 0000000.0.peg.519 [g1] and 0000000.0.peg.521 [g2].
- ATP + H+ + Pantetheine 4'-phosphate → Dephospho-CoA + Diphosphate in the cytosol. Phosphopantetheine adenylyltransferase (EC 2.7.7.3), encoded by 0000000.0.peg.285 [g374].

Fatty Acid Degradation
- ATP + CoA + tetradecanoate (n-C14:0) ⇌ AMP + Diphosphate + Tetradecanoyl-CoA (n-C14:0CoA) in the cytosol. fatty-acid--CoA ligase (tetradecanoate) (EC 6.2.1.3), encoded by 0000000.0.peg.1303 [g180] or 0000000.0.peg.1551 [g181] or 0000000.0.peg.256 [g182].

Methane metabolism
- Formate + NAD+ → CO2 + NADH in the cytosol. formate dehydrogenase (EC 1.2.1.2), encoded by 0000000.0.peg.1526 [g185].

Porphyrin and chlorophyll metabolism
- 4 Fe2+ + 4 H+ + O2 → 4 Fe3+ + 2 H2O in the cytosol. ferroxidase (EC 1.16.3.1), encoded by 0000000.0.peg.604 [g186].

Purine synthesis
- ATP + Glycine + 5-Phospho-beta-D-ribosylamine → ADP + N1-(5-Phospho-D-ribosyl)glycinamide + H+ + phosphate in the cytosol. phosphoribosylglycinamide synthetase (EC 6.3.4.13), encoded by 537937.5.peg.110 [g358].
- 10-Formyltetrahydrofolate + N1-(5-Phospho-D-ribosyl)glycinamide → N2-Formyl-N1-(5-phospho-D-ribosyl)glycinamide + H+ + 5,6,7,8-Tetrahydrofolate in the cytosol. phosphoribosylglycinamide formyltransferase, irreversible (EC 2.1.2.2), encoded by 537937.5.peg.89 [g206].

One carbon pool by folate
- S-Aminomethyldihydrolipoylprotein + 5,6,7,8-Tetrahydrofolate → Dihydrolipolprotein + 5,10-Methylenetetrahydrofolate + Ammonium in the cytosol. glycine cleavage complex (EC 2.1.2.10), encoded by 0000000.0.peg.219 [g208].

Lipopolysaccharide biosynthesis
- phosphate + Sucrose ⇌ D-Fructose + D-Glucose 1-phosphate in the cytosol. Glucosyltransferase IV, reversible (EC 2.4.1.-), encoded by 0000000.0.peg.1761 [g213] or 0000000.0.peg.525 [g214].

Peptidoglycan biosynthesis
- ATP + Ammonium + Undecaprenyl-diphospho-N-acetylmuramoyl-(N-acetylglucosamine)-L-ala-D-glu-meso-2,6-diaminopimeloyl-D-ala-D-ala → ADP + H+ + phosphate + Undecaprenyl-diphospho-N-acetylmuramoyl-(N-acetylglucosamine)-L-alanyl-D-glutaminyl-meso-2,6-diaminopimeloyl-D-alanyl-D-alanine in the cytosol. glutamine synthetase (uaagmda) (EC 6.3.1.2), encoded by 0000000.0.peg.1345 [g219] or 0000000.0.peg.60 [g220].

Glyoxylate and dicarboxylate metabolism
- glyoxylate + H2O + NAD+ → 2 H+ + NADH + oxalate(2-) in the cytosol. glyoxylate oxidase (EC 1.2.3.5), encoded by 0000000.0.peg.111 [g10].

Alternate Carbon and Nitrogen source, Dipeptide Metabolism
- Glycylphenylalanine + H2O ⇌ Glycine + L-phenylalanine in the cytosol. hydrolysis of glycylphenylalanine (EC 3.4.11.2, 3.4.13), encoded by 0000000.0.peg.1288 [g54] or 0000000.0.peg.130 [g55] or 0000000.0.peg.130 [g55] or 0000000.0.peg.183 [g56].

Purine metabolism
- Guanosine + H2O → Guanine + D-ribose in the cytosol. Guanosine ribohydrolase (EC 3.2.2.1), encoded by 0000000.0.peg.1323 [g33] or 0000000.0.peg.2055 [g34] or 0000000.0.peg.304 [g35].
- ATP + IDP(3-) ⇌ ADP + ITP(3-) in the cytosol. nucleoside-diphosphate kinase (ATP:IDP) (EC 2.7.4.6), no gene assigned.

Valine, leucine and isoleucine degradation
- (2S,3S)-3-hydroxy-2-methylbutanoyl-CoA(4-) + NAD+ ⇌ 2-methylacetoacetyl-CoA(4-) + H+ + NADH in the cytosol. 3-hydroxyacyl-CoA dehydrogenase (2-Methylacetoacetyl-CoA) (EC 1.1.1.35), encoded by 0000000.0.peg.2011 [g241].

Amino acids and related molecules
- 3-hydroxy-2-methylpropanoate + NAD+ → 2-methyl-3-oxopropanoate + H+ + NADH in the cytosol. 3 hydroxyisobutyrate dehydrogenase (EC 1.1.1.31), encoded by 0000000.0.peg.2011 [g241].
- 2-Oxoglutarate + L-Histidinol phosphate ⇌ L-glutamate(1-) + 3-(Imidazol-4-yl)-2-oxopropyl phosphate in the cytosol. Histidinol-phosphate aminotransferase (EC 2.6.1.9), encoded by 537937.5.peg.1339 [g251].

Channel-type facilitator
- H+ [extracellular] + potassium [cytosol] ⇌ H+ [cytosol] + potassium [extracellular]. potassium proton antiporter, encoded by 0000000.0.peg.26 [g273] and 0000000.0.peg.27 [g274].

Phenylalanine metabolism
- L-Arogenate + Oxaloacetate ⇌ L-aspartate(1-) + Prephenate in the cytosol. L-arogenate:2-oxoglutarate aminotransferase (EC 2.6.1.57), encoded by 537937.5.peg.832 [g100].

Tyrosine metabolism
- L-Arogenate + NAD+ ⇌ CO2 + NADH + L-tyrosine in the cytosol. Arogenate dehydrogenase (NAD+) (EC 1.3.1.43), encoded by 537937.5.peg.1422 [g284].
- L-Arogenate + NADP+ ⇌ CO2 + NADPH + L-tyrosine in the cytosol. Arogenate dehydrogenase (NADP+) (EC 1.3.1.78), encoded by 0000000.0.peg.1422 [g285].

Pyrimidine catabolism
- 5-Methylcytosine + H2O + H+ → Ammonium + Thymine in the cytosol. 5-Methylcytosine aminohydrolase (EC 3.5.4.1), encoded by 0000000.0.peg.1959 [g127].
- H2O + P1,P4-Bis(5-uridyl) tetraphosphate; UppppU ⇌ 2 H+ + UMP + UTP in the cytosol. P1,P4-Bis(5-nucleosyl)-tetraphosphate nucleotidohydrolase (EC 3.6.1.17), encoded by 0000000.0.peg.1101 [g440].

Inositol phosphate metabolism
- H2O + 1D-myo-inositol 3-phosphate(2-) → myo-inositol + phosphate in the cytosol. myo-inositol 3-phosphatase (EC 3.1.3.25), encoded by 0000000.0.peg.1931 [g300].
- H2O + 1D-myo-inositol 4-phosphate(2-) → myo-inositol + phosphate in the cytosol. myo-inositol 4-phosphatase (EC 3.1.3.25), encoded by 0000000.0.peg.1931 [g300].

Nucleotides and nucleic acids
- dTTP + NAD+ → dTDP + H+ + NADP+ in the cytosol. NAD kinase (dTTP) (EC 2.7.1.23), encoded by 0000000.0.peg.25 [g304].

Nicotinate and nicotinamide metabolism
- H+ + Nicotinate + 5-Phospho-alpha-D-ribose 1-diphosphate → Nicotinate D-ribonucleotide + Diphosphate in the cytosol. NAPRTase (EC 6.3.4.21), encoded by 0000000.0.peg.279 [g306].

Vitamin B2 metabolism
- H2O + NMN → phosphate + N-Ribosylnicotinamide in the cytosol. 5-nucleotidase (dTMP) (EC 3.1.3.35, 3.1.3.5, 3.1.3.89), encoded by 0000000.0.peg.1964 [g316] or 0000000.0.peg.1975 [g3].

Pyrimidine synthesis
- Orotate + 5-Phospho-alpha-D-ribose 1-diphosphate → Orotidine 5'-phosphate + Diphosphate in the cytosol. Orotidine-5'-phosphate pyrophosphate phosphoribosyltransferase (EC 2.4.2.10), encoded by 537937.5.peg.827 [g326].

Gluconeogenesis
- H+ + lipoamide + pyruvate → S-Acetyldihydrolipoamide + CO2 in the cytosol. pyruvate dehydrogenase (lipoamide) (EC 1.2.4.1), no gene assigned.
- S-Acetyldihydrolipoamide + CoA ⇌ Acetyl-CoA + dihydrolipoamide in the cytosol. pyruvate dehydrogenase (dihydrolipoamide) reversible (EC 2.3.1.12), no gene assigned.

Anaplerotic Reactions
- H2O + Diphosphate → H+ + 2 phosphate in the cytosol. inorganic diphosphatase (EC 3.6.1.1), encoded by 0000000.0.peg.389 [g354].
- ATP + Oxaloacetate → ADP + CO2 + Phosphoenolpyruvate in the cytosol. phosphoenolpyruvate carboxykinase (EC 4.1.1.49), no gene assigned.

CoA Biosynthesis
- D-4'-Phosphopantothenate + ATP + L-cysteine → N-((R)-4-Phosphopantothenoyl)-L-cysteine + AMP + H+ + Diphosphate in the cytosol. phosphopantothenate-cysteine ligase (EC 3.1.3.4), no gene assigned.

Raffinose Metabolism
- H2O + Raffinose → D-Fructose + Melibiose in the cytosol. raffinose hydrolyzing enzyme (EC 3.2.1.26), encoded by 0000000.0.peg.2059 [g187].

LIPOATE METABOLISM
- ATP + Lipoate ⇌ lipoyl-AMP(1-) + Diphosphate in the cytosol. RE1944 (EC 2.3.1.65), encoded by 0000000.0.peg.215 [g381].

Cofactor and Prosthetic Group Metabolism
- Hydrogen peroxide + Reduced thioredoxin → 2 H2O + Oxidized thioredoxin in the cytosol. hydrogen peroxide reductase (thioredoxin) (EC 1.11.1.7), encoded by 0000000.0.peg.223 [g410].

Tryptophan metabolism
- C-(3-Indolyl)-glycerol 3-phosphate ⇌ Glyceraldehyde 3-phosphate + Indole in the cytosol. (1S,2R)-1-C-(indol-3-yl)glycerol 3-phosphate (EC 4.2.1.20), encoded by 537937.5.peg.882 [g256] and 537937.5.peg.883 [g426].
- Indole + L-serine ⇌ H2O + L-tryptophan in the cytosol. Tryptophan synthase (indole), reversible (EC 4.2.1.20), encoded by 537937.5.peg.882 [g256] and 537937.5.peg.883 [g426].

Aminosugar metabolism
- Phosphoenolpyruvate + UDP-N-acetyl-alpha-D-glucosamine(2-) ⇌ phosphate + UDP-N-acetyl-3-O-(1-carboxyvinyl)-D-glucosamine in the cytosol. UDP-N-acetylglucosamine 1-carboxyvinyltransferase (EC 2.5.1.7), encoded by 0000000.0.peg.1862 [g430].